Path2Models BMID000000141447: Cyanoamino acid metabolism
Organism: Clostridium acetobutylicum (strain ATCC 824 / DSM 792 / JCM 1419 / LMG 5710 / VKM B-1787)
8 reactions and 14 genes.
The model assigns no subsystems; reactions are grouped by the KEGG pathway of their KEGG reaction, so a group may be only a fragment of its pathway. Arrows are two-way because the pipeline did not curate directions.

1. 5,10-Methylenetetrahydrofolate:glycine hydroxymethyltransferase (MNXR2619_i), EC 2.1.2.1
   (6R)-5,10-methylenetetrahydrofolate + H2O + glycine <=> L-serine + (6S)-5,6,7,8-tetrahydrofolate  (intracellular)
   Genes: CA_C2264 or MetaCyc_GJIH_2313_MONOMER

2. RXN-5341.c (MNXR22682_i), EC 3.2.1.21
   H2O + linamarin <=> beta-D-glucose + 2-hydroxy-2-methylpropanenitrile  (intracellular)
   Genes: CA_C1075 or MetaCyc_GJIH_3855_MONOMER or MetaCyc_GJIH_426_MONOMER or MetaCyc_GJIH_1123_MONOMER or MetaCyc_GJIH_1132_MONOMER or MetaCyc_GJIH_1454_MONOMER

3. RXN-9674.c (MNXR23958_i), EC 3.2.1.21
   beta-D-glucose + (2R)-2-hydroxy-2-methylbutanenitrile <=> lotaustralin + H2O  (intracellular)
   Genes: CA_C1075 or MetaCyc_GJIH_3855_MONOMER or MetaCyc_GJIH_426_MONOMER or MetaCyc_GJIH_1123_MONOMER or MetaCyc_GJIH_1132_MONOMER or MetaCyc_GJIH_1454_MONOMER

4. RXN-9588.c (MNXR12066_i), EC 3.2.1.-, 3.2.1.21
   H2O + dhurrin <=> beta-D-glucose + (S)-4-hydroxymandelonitrile  (intracellular)
   Genes: CA_C1075

5. amygdalin beta-glucosidase (MNXR8496_i), EC 3.2.1.117, 3.2.1.21
   H2O + (R)-amygdalin <=> (R)-prunasin + D-glucopyranose  (intracellular)
   Genes: CA_C1075

6. (R)-Prunasin beta-D-glucohydrolase (MNXR8497_i), EC 3.2.1.118, 3.2.1.21
   H2O + (R)-prunasin <=> mandelonitrile + D-glucopyranose  (intracellular)
   Genes: CA_C1075

7. L-Asparagine amidohydrolase (MNXR842_i), EC 3.5.1.1, 3.5.1.38, 3.5.5.4
   NH4(+) + L-aspartate(1-) <=> L-asparagine zwitterion + H2O  (intracellular)
   Genes: CA_C1714 or CA_C2243 or CA_C2249 or MetaCyc_GJIH_1763_MONOMER

8. L-aspartate:ammonia ligase (AMP-forming) (MNXR844_i), EC 6.3.1.1, 6.3.5.4
   H(+) + diphosphate(3-) + AMP + L-asparagine zwitterion <=> NH4(+) + ATP + L-aspartate(1-)  (intracellular)
   Genes: CA_C1714 or CA_C2243 or CA_C2249 or MetaCyc_GJIH_2292_MONOMER or MetaCyc_GJIH_2298_MONOMER